One subsystem of PlantCoreMetabolism v2.0.0 (cropsinsilico/tissue-specific-FBA-models), a genome-scale metabolic model of an organism or community that the file does not name: 5 reactions.

- H2CO3 + 0.46 5-PHOSPHORIBOSYL-5-AMINOIMIDAZOLE + 0.54 5-PHOSPHORIBOSYL-5-AMINOIMIDAZOLE -> H2O + 0.88 PHOSPHORIBOSYL-CARBOXY-AMINOIMIDAZOLE + 0.34 H+ + 0.12 aPHOSPHORIBOSYL-CARBOXY-AMINOIMIDAZOLE in the plastid. AIRCARBOXY-RXN:Phosphoribosylaminoimidazole carboxylase (EC 4.1.1.21), no gene assigned.
- 0.1 aATP + L-ASPARTATE + 0.88 PHOSPHORIBOSYL-CARBOXY-AMINOIMIDAZOLE + 0.9 ATP + 0.12 aPHOSPHORIBOSYL-CARBOXY-AMINOIMIDAZOLE -> P-RIBOSYL-4-SUCCCARB-AMINOIMIDAZOLE + 0.2 aADP + Pi + 0.8 ADP + 1.02 H+ in the plastid. SAICARSYN-RXN:Phosphoribosylaminoimidazole-succinocarboxamide synthetase (EC 6.3.2.6), no gene assigned.
- P-RIBOSYL-4-SUCCCARB-AMINOIMIDAZOLE -> Fumarate + AICAR in the plastid. AICARSYN-RXN:Adenylosuccinate lyase (EC 4.3.2.2), no gene assigned.
- 10-FORMYL-THF + AICAR -> Tetrahydrofolate + PHOSPHORIBOSYL-FORMAMIDO-CARBOXAMIDE in the plastid. AICARTRANSFORM-RXN:Phosphoribosylaminoimidazolecarboxamide formyltransferase (EC 2.1.2.3), no gene assigned.
- PHOSPHORIBOSYL-FORMAMIDO-CARBOXAMIDE -> H2O + IMP in the plastid. IMPCYCLOHYDROLASE-RXN:NIL (EC 3.5.4.10), no gene assigned.

Subsystem: inosine-5'-phosphatebiosynthesisII